Glutathione metabolism in Actinoplanes missouriensis (strain ATCC 14538 / DSM 43046 / CBS 188.64 / JCM 3121 / NCIMB 12654 / NBRC 102363 / 431)
Subsystem of Path2Models BMID000000141067, a genome-scale metabolic model of Actinoplanes missouriensis (strain ATCC 14538 / DSM 43046 / CBS 188.64 / JCM 3121 / NCIMB 12654 / NBRC 102363 / 431). It holds 10 reactions and 15 genes.
The model assigns no subsystems; reactions are grouped by the KEGG pathway of their KEGG reaction, so a group may be only a fragment of its pathway. Arrows are two-way because the pipeline did not curate directions.

1. 6-phospho-D-gluconate:NADP+ 2-oxidoreductase (decarboxylating) (MNXR2793_i), EC 1.1.1.-, 1.1.1.44
   CO(2) + D-ribulose 5-phosphate(2-) + NADPH ⇌ 6-phosphonatooxy-D-gluconate + NADP(+)  (intracellular)
   Genes: AMIS_30 or AMIS_48170
   KEGG R01528

2. D-glucose-6-phosphate:NADP+ 1-oxidoreductase (MNXR2456_i), EC 1.1.1.49
   H(+) + 6-O-phosphono-D-glucono-1,5-lactone + NADPH ⇌ NADP(+) + beta-D-glucose 6-phosphate(2-)  (intracellular)
   Genes: AMIS_16180 or AMIS_32940 or AMIS_52150 or AMIS_58480
   KEGG R00835, R02736

3. Isocitrate:NADP+ oxidoreductase (decarboxylating) (MNXR31729_i), EC 1.1.1.42
   CO(2) + 2-oxoglutarate + NADPH ⇌ NADP(+) + isocitrate(3-)  (intracellular)
   Genes: AMIS_7240
   KEGG R00267

4. (5-Glutamyl)-peptide:amino-acid 5-glutamyltransferase (MNXR48635_i), EC 2.3.2.2
   H2O + R-S-Glutathione ⇌ H(+) + R-S-Cysteinylglycine + L-glutamate  (intracellular)
   Genes: AMIS_5530 or AMIS_64070
   KEGG R03916

5. R04951 (MNXR15854_i), EC 3.4.11.1, 3.4.11.2, 3.4.11.23, 3.4.13.-
   H2O + R-S-Cysteinylglycine ⇌ S-alkyl-L-cysteine + glycine  (intracellular)
   Genes: AMIS_11050 or AMIS_11490 or AMIS_13910 or AMIS_75620
   KEGG R04951

6. L-cysteinylglycine dipeptidase (MNXR718_i), EC 3.4.11.1, 3.4.11.2, 3.4.11.23, 3.4.13.-, 3.4.13.18, 3.4.13.3
   H2O + L-cysteinylglycine ⇌ glycine + L-cysteine zwitterion  (intracellular)
   Genes: AMIS_11050 or AMIS_11490 or AMIS_13910 or AMIS_75620
   KEGG R00899

7. L-glutamate:L-cysteine gamma-ligase (ADP-forming) (MNXR32879_i), EC 6.3.2.2
   H(+) + L-gamma-glutamyl-L-cysteinate(1-) + ADP + phosphate ⇌ ATP + L-cysteine zwitterion + L-glutamate  (intracellular)
   Genes: AMIS_61640
   KEGG R00894

8. glutathione gamma-glutamylaminopeptidase (MNXR31648_i), EC 2.3.2.2, 3.4.11.4, 3.4.19.13
   H2O + glutathione ⇌ L-cysteinylglycine + L-glutamate  (intracellular)
   Genes: AMIS_5530 or AMIS_64070
   KEGG R00494

9. glutathione:L-amino-acid 5-glutamyltransferase (MNXR54737_i), EC 2.3.2.2
   H(+) + an L-amino acid + glutathione ⇌ 5-L-glutamyl amino acid + L-cysteinylglycine  (intracellular)
   Genes: AMIS_5530 or AMIS_64070
   KEGG R01262

10. glutathione:hydrogen-peroxide oxidoreductase (MNXR2828_i), EC 1.11.1.9
   hydrogen peroxide + 2 glutathione ⇌ glutathione disulfide(2-) + 2 H2O  (intracellular)
   Genes: AMIS_33290
   KEGG R00274

Genes: AMIS_30, AMIS_48170, AMIS_16180, AMIS_32940, AMIS_52150, AMIS_58480, AMIS_11050, AMIS_11490, AMIS_13910, AMIS_75620, AMIS_5530, AMIS_64070, AMIS_33290, AMIS_7240, AMIS_61640